PR_BF_Cellulose (itsamit/BovineGut): Atrazine degradation
Organism: an organism or community that the file does not name
8 reactions and 5 genes.
The model file names no subsystems; reactions are grouped by the subsystem or pathway that their identifiers have in BiGG, VMH, KEGG or MetaCyc, so a group may be only a fragment of its pathway.

1. rxn04779 (rxn04779_c0bf), EC 3.5.4.-
   Cyromazine + H2O + H+ <-> N-Cyclopropylammeline + NH3  (c0bf)
   Genes: fig|6666666.1032887.peg.1416

2. rxn04780 (rxn04780_c0bf), EC 3.5.4.-
   H2O + H+ + N-Cyclopropylammeline <-> NH3 + N-Cyclopropylammelide  (c0bf)
   Genes: fig|6666666.1032887.peg.1416

3. rxn04781 (rxn04781_c0bf), EC 3.5.4.-
   N-Cyclopropylammelide + H2O + H+ <-> Cyanuric acid + Cyclopropylamine  (c0bf)
   Genes: fig|6666666.1032887.peg.1416

4. biuret amidohydrolase (rxn03849_c0bf), EC 3.5.1.84
   H2O + Biuret <-> Allophanate + NH3  (c0bf)
   Genes: fig|6666666.1032887.peg.2765 or fig|6666666.1032887.peg.3831

5. rxn04779 (rxn04779_c0pr), EC 3.5.4.-
   Cyromazine + H2O + H+ <-> N-Cyclopropylammeline + NH3  (c0pr)
   Genes: fig|6666666.670881.peg.192

6. rxn04780 (rxn04780_c0pr), EC 3.5.4.-
   H2O + H+ + N-Cyclopropylammeline <-> NH3 + N-Cyclopropylammelide  (c0pr)
   Genes: fig|6666666.670881.peg.192

7. rxn04781 (rxn04781_c0pr), EC 3.5.4.-
   N-Cyclopropylammelide + H2O + H+ <-> Cyanuric acid + Cyclopropylamine  (c0pr)
   Genes: fig|6666666.670881.peg.192

8. biuret amidohydrolase (rxn03849_c0pr), EC 3.5.1.84
   H2O + Biuret <-> Allophanate + NH3  (c0pr)
   Genes: fig|6666666.670881.peg.606